One subsystem of 2807624.3 (emmamglass/PATHGENN), a genome-scale metabolic model of Staphylococcus sp. SM9054: 8 reactions and 10 genes.
The model file names no subsystems; reactions are grouped by the subsystem or pathway that their identifiers have in BiGG, VMH, KEGG or MetaCyc, so a group may be only a fragment of its pathway.
The model names genes by KEGG entries, such as sac:SACOL1207. These are probably homologs, not this organism's own genes.

1. 2,3-dihydroxybenzenesulfonate 2,3-dioxygenase, EC 1.13.11.2
   H2O + 3-Sulfocatechol + O2 => Sulfite + 2-Hydroxymuconate + 2 H+  (cytosol)
   Genes: sac:SACOL1207 or sac:SACOL2533

2. 4-oxalocrotonate tautomerase, EC 5.3.2.-, 5.3.2.6
   2-Hydroxymuconate <=> 4-Oxalocrotonate  (cytosol)
   Genes: sau:SAS044

3. 4-Carboxymethylbut-3-en-4-olide enol-lactonohydrolase, EC 3.1.1.24
   3-oxoadipate-enol-lactone + H2O <=> 3-Oxoadipate + H+  (cytosol)
   Genes: sscu:CEP64_11260 or pyg:AWM70_15485 or pgq:FK545_10920

4. 2-Hydroxy-4-oxobutane-1,2,4-tricarboxylate 2,3-hydro-lyase, EC 4.2.1.83
   4-Carboxy-4-hydroxy-2-oxoadipate <=> 4-Oxalomesaconate + H2O  (cytosol)
   Genes: mse:Msed_1056

5. 3-hydroxypimeloyl-CoA:NAD+ oxidoreductase, EC 1.1.1.259
   3-Hydroxypimelyl-CoA + NAD <=> 3-Ketopimelyl-CoA + NADH + H+  (cytosol)
   Genes: suz:MS7_0218

6. dicarboxylate 3oxoacyl-coa thiolase (c7:0), EC 2.3.1.-
   CoA + 3-Ketopimelyl-CoA <=> Acetyl-CoA + Glutaryl-CoA  (cytosol)
   Genes: sau:SA0223

7. 2,3-Dihydroxybenzoate carboxy-lyase, EC 4.1.1.46
   2,3-Dihydroxybenzoate + H+ => CO2 + Catechol  (cytosol)
   Genes: psin:CAK95_14285

8. Catechol:oxygen 2,3-oxidoreductase(decyclizing), EC 1.13.11.2
   Catechol + O2 => 2-Hydroxymuconic semialdehyde + H+  (cytosol)
   Genes: sac:SACOL1207 or sac:SACOL2533

Genes: sac:SACOL1207, sac:SACOL2533, sau:SAS044, sscu:CEP64_11260, pyg:AWM70_15485, pgq:FK545_10920, mse:Msed_1056, suz:MS7_0218, psin:CAK95_14285, sau:SA0223

Subsystem: Benzoate degradation